Lactobacillus helveticus CIRM-BIA 953 (Tjmoutinho/Lactobacillus): Propanoate metabolism
Organism: Lactobacillus helveticus
6 reactions and 10 genes.
The model file names no subsystems; reactions are grouped by the subsystem or pathway that their identifiers have in BiGG, VMH, KEGG or MetaCyc, so a group may be only a fragment of its pathway.

reaction | equation | compartment | EC | gene rule | PMID
(S)-2-Methyl-3-oxopropanoyl-CoA:pyruvate carboxyltransferase | Pyruvate + D-methylmalonyl-CoA <=> Oxaloacetate + Propionyl-CoA | cytosol | 2.1.3.1 | 1226335_._3_._peg_._1953 | -
Malonyl-CoA:pyruvate carboxytransferase | Pyruvate + Malonyl-CoA <=> Acetyl-CoA + Oxaloacetate | cytosol | 2.1.3.1 | 1226335_._3_._peg_._1953 | -
propanoyl-CoA:phosphate propanoyltransferase | Phosphate + Propionyl-CoA <=> CoA + Propionyl phosphate | cytosol | 2.3.1.-, 2.3.1.222, 2.3.1.8 | 1226335_._3_._peg_._1619 | -
ATP:propanoate phosphotransferase | ATP + Propionate <=> ADP + Propionyl phosphate | cytosol | 2.7.2.1, 2.7.2.15 | 1226335_._3_._peg_._1413 or 1226335_._3_._peg_._1591 or 1226335_._3_._peg_._551 or 1226335_._3_._peg_._657 | -
3-oxopropanoate:NADP+ oxidoreductase (CoA-malonylating) | NADP + CoA + 3-Oxopropanoate <=> NADPH + H+ + Malonyl-CoA | cytosol | 1.2.1.-, 1.2.1.18, 1.2.1.75 | 1226335_._3_._peg_._1006 | -
2-Hydroxybutyrate:NAD+ oxidoreductase | NAD + 2-Hydroxybutyrate <=> NADH + H+ + 2-Oxobutyrate | cytosol | 1.1.1.27 | 1226335_._3_._peg_._1703 or 1226335_._3_._peg_._1941 or 1226335_._3_._peg_._725 | -